Starch and sucrose metabolism in Bifidobacterium longum longum JCM 1217
Subsystem of AGORA2 Bifidobacterium longum longum JCM 1217, a genome-scale metabolic model of Bifidobacterium longum longum JCM 1217, version 2.01. It holds 18 reactions and 9 genes.

reaction | equation | compartment | EC | gene rule | PMID
BGLA: 1,4-beta-D-Glucan glucohydrolase | cellobiose + H2O → 2 D-glucose | cytosol | 3.2.1.21 | 565042.11.peg.1991 or 565042.11.peg.1559 | -
MADGBG: beta-glucosidase (methyl-alpha-D-glucoside) | H2O + alpha-Methyl-D-glucoside ⇌ D-glucose + methanol | cytosol | 3.2.1.21 | 565042.11.peg.1991 or 565042.11.peg.1559 | -
MBDGBG: beta-glucosidase | H2O + beta-Methylglucoside ⇌ D-glucose + methanol | cytosol | 3.2.1.21 | 565042.11.peg.1991 or 565042.11.peg.1559 | -
DEXTRINASE: Maltodextrin glucosidase (dextrin) | Dextrin + 5 H2O → 6 D-glucose | cytosol | 3.2.1.20 | 565042.11.peg.1946 | -
FFSD: beta-fructofuranosidase | H2O + Sucrose 6-phosphate → D-Fructose + D-Glucose 6-phosphate | cytosol | 3.2.1.26 | - | -
GLCP3: Glycogen phosphorylase | Glycogen + H+ + phosphate ⇌ D-Glucose 1-phosphate + glycogen(n-1) | cytosol | 2.4.1.1 | 565042.11.peg.48 | -
ISOMALT: Isomaltose 6-alpha-D-glucanohydrolase | H2O + Isomaltose, Brachiose → 2 D-glucose | cytosol | 3.2.1.10 | 565042.11.peg.1946 | -
MALT6PH: maltose-6-phosphate hydrolase | H2O + Maltose 6-phosphate → D-Glucose 6-phosphate + D-glucose | cytosol | 3.2.1.122 | - | -
AMALT1: Amylomaltase (maltotriose) | Maltose + maltotriose → D-glucose + Maltotetraose | cytosol | 2.4.1.25 | 565042.11.peg.1754 or 565042.11.peg.118 | -
AMALT2: Amylomaltase (maltotetraose) | Maltose + Maltotetraose → D-glucose + maltopentaose | cytosol | 2.4.1.25 | 565042.11.peg.1754 or 565042.11.peg.118 | -
AMALT3: Amylomaltase (maltopentaose) | Maltose + maltopentaose → D-glucose + Maltohexaose | cytosol | 2.4.1.25 | 565042.11.peg.1754 or 565042.11.peg.118 | -
AMALT4: Amylomaltase (maltohexaose) | Maltose + Maltohexaose → D-glucose + maltoheptaose | cytosol | 2.4.1.25 | 565042.11.peg.1754 or 565042.11.peg.118 | -
MLTG5: Maltodextrin glucosidase (maltoheptaose) | H2O + maltoheptaose → D-glucose + Maltohexaose | cytosol | 3.2.1.1 | 565042.11.peg.1946 | -
MLTG4: Maltodextrin glucosidase (maltohexaose) | H2O + Maltohexaose → D-glucose + maltopentaose | cytosol | 3.2.1.1 | 565042.11.peg.1946 | -
MLTG3: Maltodextrin glucosidase (maltopentaose) | H2O + maltopentaose → D-glucose + Maltotetraose | cytosol | 3.2.1.1 | 565042.11.peg.1946 | -
MLTG2: Maltodextrin glucosidase (maltotetraose) | H2O + Maltotetraose → D-glucose + maltotriose | cytosol | 3.2.1.1 | 565042.11.peg.1946 | -
MLTG1: Maltodextrin Glucosidase (Maltotriose) | H2O + maltotriose → D-glucose + Maltose | cytosol | 3.2.1.20 | 565042.11.peg.1946 | -
MALT: Alpha-Glucosidase | H2O + Maltose → 2 D-glucose | cytosol | 3.2.1.20 | 565042.11.peg.1946 or (565042.11.peg.116 or 565042.11.peg.1948) or 565042.11.peg.123 | -